Leukotriene metabolism in Homo sapiens (part 2 of 2)
Subsystem of blankName (QuantitativeBiology/ai-hackathon-humangem), a genome-scale metabolic model of Homo sapiens. It holds 170 reactions and 199 genes.

- 6,7-dihydro-5-oxo-LTB4 + ATP + CoA → 5-oxo-12(R)-hydroxy-eicosa-(8E,10E,14Z)-trienoyl-CoA + AMP + PPi in the cytosol. MAR01157 (EC 6.2.1.3), encoded by ACSL4 or ACSBG1 or ACSL3 or ACSBG2 or SLC27A2 or ACSL1 or ACSL6 or ACSL5. PMID 9784915. MetaNetX MNXR103873.
- 5-oxo-6-trans-LTB4 + H+ + NADPH ⇌ 6,7-dihydro-5-oxo-LTB4 + NADP+ in the mitochondria. MAR01150, encoded by CYP3A43 or CYP2D6 or CYP3A5 or CYP2C18 or CYP2E1 or CYP2J2 or CYP19A1 or CYP1B1 or CYP2C9 or CYP2C8 or CYP1A1 or CYP1A2 or CYP4B1 or CYP2U1 or CYP3A4 or CYP3A7 or CYP2S1 or CYP4F11 or CYP4Z1 or CYP4F12 or CYP4X1 or CYP4F8 or CYP2B6 or CYP2F1 or CYP2A13 or CYP2A7 or CYP2A6. MetaNetX MNXR103870.
- 6,7-dihydro-5-oxo-LTB4 + H+ + NADPH ⇌ 6,7-dihydro-LTB4 + NADP+ in the mitochondria. MAR01154 (EC 1.14.14.1), encoded by CYP3A43 or CYP2D6 or CYP3A5 or CYP2C18 or CYP2E1 or CYP2J2 or CYP19A1 or CYP1B1 or CYP2C9 or CYP2C8 or CYP1A1 or CYP1A2 or CYP4B1 or CYP2U1 or CYP3A4 or CYP3A7 or CYP2C19 or CYP2S1 or CYP4F11 or CYP4Z1 or CYP4F12 or CYP4X1 or CYP4F8 or CYP2B6 or CYP2F1 or CYP2A13 or CYP2A7 or CYP2A6. PMID 9694844.
- 6,7-dihydro-5-oxo-LTB4 + ATP + CoA → 5-oxo-12(R)-hydroxy-eicosa-(8E,10E,14Z)-trienoyl-CoA + AMP + PPi in the mitochondria. MAR01158 (EC 6.2.1.3), encoded by ACSL4 or ACSBG1 or ACSL3 or ACSBG2 or SLC27A2 or ACSL1 or ACSL6 or ACSL5. PMID 9784915. MetaNetX MNXR103874.
- 5-oxo-12(R)-hydroxy-eicosa-(8E,10E,14Z)-trienoyl-CoA + O2 → 5-oxo-12(R)-hydroxy-eicosa-(2E,8E,10E,14Z)-tetraenoyl-CoA + H2O2 in the mitochondria. MAR01161 (EC 1.3.3.6), encoded by ACOX3 or ACOX1. PMID 7649996. MetaNetX MNXR103872.
- 5-oxo-12(R)-hydroxy-eicosa-(2E,8E,10E,14Z)-tetraenoyl-CoA + H2O → 3(S),12(R)-dihydroxy-5-oxo-eicosa-(8E,10E,14Z)-trienoyl-CoA in the mitochondria. MAR01163 (EC 4.2.1.17), encoded by HADHA. PMID 7649996. MetaNetX MNXR103876.
- 3(S),12(R)-dihydroxy-5-oxo-eicosa-(8E,10E,14Z)-trienoyl-CoA + NAD+ → 3,5-dioxo-12(R)-hydroxy-eicosa-(8E,10E,14Z)-trienoyl-CoA + H+ + NADH in the mitochondria. MAR01165 (EC 1.1.1.35, 1.1.1.211), encoded by HSD17B10 and HADHA and HADH. PMID 7649996. MetaNetX MNXR103877.
- 3,5-dioxo-12(R)-hydroxy-eicosa-(8E,10E,14Z)-trienoyl-CoA + CoA → 3-oxo-10(R)-hydroxy-octadeca-(6E,8E,12Z)-trienoyl-CoA + acetyl-CoA in the mitochondria. MAR01167 (EC 2.3.1.16, 1.1.1.211), encoded by HADHA and HADHB and ACAA2. PMID 7649996. MetaNetX MNXR103875.
- 3-oxo-10(R)-hydroxy-octadeca-(6E,8E,12Z)-trienoyl-CoA + H2O → 3-oxo-10(R)-hydroxy-octadeca-(6E,8E,12Z)-trienoate + CoA + H+ in the mitochondria. MAR01170 (EC 3.1.2.2), encoded by ACOT7 or ACOT2 or BAAT or ACOT4 or ACOT1 or ACOT6. PMID 11673457. MetaNetX MNXR103878.
- 5-oxo-6-trans-LTB4 + H+ + NADPH ⇌ 6,7-dihydro-5-oxo-LTB4 + NADP+ in the endoplasmic reticulum. MAR01151, encoded by CYP3A43 or CYP2D6 or CYP3A5 or CYP2C18 or CYP2E1 or CYP2J2 or CYP19A1 or CYP1B1 or CYP2C9 or CYP2C8 or CYP1A1 or CYP1A2 or CYP4B1 or CYP2U1 or CYP3A4 or CYP3A7 or CYP2S1 or CYP4F11 or CYP4Z1 or CYP4F12 or CYP4X1 or CYP4F8 or CYP2B6 or CYP2F1 or CYP2A13 or CYP2A7 or CYP2A6. MetaNetX MNXR103870.
- 6,7-dihydro-5-oxo-LTB4 + H+ + NADPH ⇌ 6,7-dihydro-LTB4 + NADP+ in the endoplasmic reticulum. MAR01155 (EC 1.14.14.1), encoded by CYP3A43 or CYP2D6 or CYP3A5 or CYP2C18 or CYP2E1 or CYP2J2 or CYP19A1 or CYP1B1 or CYP2C9 or CYP2C8 or CYP1A1 or CYP1A2 or CYP4B1 or CYP2U1 or CYP3A4 or CYP3A7 or CYP2C19 or CYP2S1 or CYP4F11 or CYP4Z1 or CYP4F12 or CYP4X1 or CYP4F8 or CYP2B6 or CYP2F1 or CYP2A13 or CYP2A7 or CYP2A6. PMID 9694844. MetaNetX MNXR103871.
- 6,7-dihydro-5-oxo-LTB4 + ATP + CoA → 5-oxo-12(R)-hydroxy-eicosa-(8E,10E,14Z)-trienoyl-CoA + AMP + PPi in the endoplasmic reticulum. MAR01159 (EC 6.2.1.3), encoded by ACSL4 or ACSBG1 or ACSL3 or ACSBG2 or SLC27A2 or ACSL1 or ACSL6 or ACSL5. PMID 9784915. MetaNetX MNXR103874.
- 5-oxo-6-trans-LTB4 + H+ + NADPH ⇌ 6,7-dihydro-5-oxo-LTB4 + NADP+ in the peroxisome. MAR01152, encoded by CYP3A43 or CYP2D6 or CYP3A5 or CYP2C18 or CYP2E1 or CYP2J2 or CYP19A1 or CYP1B1 or CYP2C9 or CYP2C8 or CYP1A1 or CYP1A2 or CYP4B1 or CYP2U1 or CYP3A4 or CYP3A7 or CYP2S1 or CYP4F11 or CYP4Z1 or CYP4F12 or CYP4X1 or CYP4F8 or CYP2B6 or CYP2F1 or CYP2A13 or CYP2A7 or CYP2A6. MetaNetX MNXR103870.
- 6,7-dihydro-5-oxo-LTB4 + H+ + NADPH ⇌ 6,7-dihydro-LTB4 + NADP+ in the peroxisome. MAR01156 (EC 1.14.14.1), encoded by CYP3A43 or CYP2D6 or CYP3A5 or CYP2C18 or CYP2E1 or CYP2J2 or CYP19A1 or CYP1B1 or CYP2C9 or CYP2C8 or CYP1A1 or CYP1A2 or CYP4B1 or CYP2U1 or CYP3A4 or CYP3A7 or CYP2C19 or CYP2S1 or CYP4F11 or CYP4Z1 or CYP4F12 or CYP4X1 or CYP4F8 or CYP2B6 or CYP2F1 or CYP2A13 or CYP2A7 or CYP2A6. PMID 9694844.
- 6,7-dihydro-5-oxo-LTB4 + ATP + CoA → 5-oxo-12(R)-hydroxy-eicosa-(8E,10E,14Z)-trienoyl-CoA + AMP + PPi in the peroxisome. MAR01160 (EC 6.2.1.3), encoded by ACSL4 or ACSBG1 or ACSL3 or ACSBG2 or SLC27A2 or ACSL1 or ACSL6 or ACSL5. PMID 9784915. MetaNetX MNXR103874.
- 5-oxo-12(R)-hydroxy-eicosa-(8E,10E,14Z)-trienoyl-CoA + FAD → 5-oxo-12(R)-hydroxy-eicosa-(2E,8E,10E,14Z)-tetraenoyl-CoA + FADH2 in the peroxisome. MAR01162 (EC 1.3.3.6), encoded by ACOX3 or ACOX1. PMID 7649996. MetaNetX MNXR103872.
- 5-oxo-12(R)-hydroxy-eicosa-(2E,8E,10E,14Z)-tetraenoyl-CoA + H2O → 3(S),12(R)-dihydroxy-5-oxo-eicosa-(8E,10E,14Z)-trienoyl-CoA in the peroxisome. MAR01164 (EC 4.2.1.17), encoded by HADHA and EHHADH and ECI1 and ECI2. PMID 7649996. MetaNetX MNXR103876.
- 3(S),12(R)-dihydroxy-5-oxo-eicosa-(8E,10E,14Z)-trienoyl-CoA + NAD+ → 3,5-dioxo-12(R)-hydroxy-eicosa-(8E,10E,14Z)-trienoyl-CoA + H+ + NADH in the peroxisome. MAR01166 (EC 1.1.1.35, 1.1.1.211), encoded by ACAA1 and EHHADH and HSD17B4. PMID 7649996. MetaNetX MNXR103877.
- 3,5-dioxo-12(R)-hydroxy-eicosa-(8E,10E,14Z)-trienoyl-CoA + CoA → 3-oxo-10(R)-hydroxy-octadeca-(6E,8E,12Z)-trienoyl-CoA + acetyl-CoA in the peroxisome. MAR01168 (EC 2.3.1.16), encoded by ACAA1 and MYO5B. PMID 7649996. MetaNetX MNXR103875.
- 3-oxo-10(R)-hydroxy-octadeca-(6E,8E,12Z)-trienoyl-CoA + H2O → 3-oxo-10(R)-hydroxy-octadeca-(6E,8E,12Z)-trienoate + CoA + H+ in the peroxisome. MAR01171 (EC 3.1.2.2), encoded by ACOT7 or ACOT2 or BAAT or ACOT4 or ACOT1 or ACOT6. PMID 11673457. MetaNetX MNXR103878.
- 5-oxo-(6E)-12-epi-LTB4 ⇌ 5-oxo-12-HETE in the cytosol. MAR01186, no gene assigned. PMID 1326548, 7929234.
- 5-oxo-(6E)-12-epi-LTB4 + H+ + NADPH ⇌ 6-trans-12-epi-LTB4 + NADP+ in the cytosol. MAR01190 (EC 1.1.1.184), encoded by DHRS4 or CBR1 or CBR3. PMID 9694844.
- 5-oxo-(6E)-12-epi-LTB4 + H+ + NADPH ⇌ 6-trans-12-epi-LTB4 + NADP+ in the mitochondria. MAR01191 (EC 1.1.1.184), encoded by DHRS4 or CBR1 or CBR3. PMID 9694844.
- 5-oxo-(6E)-12-epi-LTB4 + H+ + NADPH ⇌ 6-trans-12-epi-LTB4 + NADP+ in the peroxisome. MAR01192 (EC 1.1.1.184), encoded by DHRS4 or CBR1 or CBR3. PMID 9694844.
- 5-oxo-(6E)-12-epi-LTB4 + H+ + NADPH ⇌ 6,7-dihydro-5-oxo-12-epi-LTB4 + NADP+ in the cytosol. MAR01193 (EC 1.14.14.1), encoded by CYP3A43 or CYP2D6 or CYP3A5 or CYP2C18 or CYP2E1 or CYP2J2 or CYP19A1 or CYP1B1 or CYP2C9 or CYP2C8 or CYP1A1 or CYP1A2 or CYP4B1 or CYP2U1 or CYP3A4 or CYP3A7 or CYP2C19 or CYP2S1 or CYP4F11 or CYP4Z1 or CYP4F12 or CYP4X1 or CYP4F8 or CYP2B6 or CYP2F1 or CYP2A13 or CYP2A7 or CYP2A6. PMID 9694844.
- 6,7-dihydro-12-epi-LTB4 + NADP+ ⇌ 6,7-dihydro-5-oxo-12-epi-LTB4 + H+ + NADPH in the cytosol. MAR01197, no gene assigned.
- 6,7-dihydro-5-oxo-12-epi-LTB4 + ATP + CoA → 5-oxo-12(S)-hydroxy-eicosa-(8E,10E,14Z)-trienoyl-CoA + AMP + PPi in the cytosol. MAR01200 (EC 6.2.1.3), encoded by ACSL4 or ACSBG1 or ACSL3 or ACSBG2 or SLC27A2 or ACSL1 or ACSL6 or ACSL5. PMID 9784915. MetaNetX MNXR103884.
- 5-oxo-(6E)-12-epi-LTB4 + H+ + NADPH ⇌ 6,7-dihydro-5-oxo-12-epi-LTB4 + NADP+ in the mitochondria. MAR01194 (EC 1.14.14.1), encoded by CYP3A43 or CYP2D6 or CYP3A5 or CYP2C18 or CYP2E1 or CYP2J2 or CYP19A1 or CYP1B1 or CYP2C9 or CYP2C8 or CYP1A1 or CYP1A2 or CYP4B1 or CYP2U1 or CYP3A4 or CYP3A7 or CYP2C19 or CYP2S1 or CYP4F11 or CYP4Z1 or CYP4F12 or CYP4X1 or CYP4F8 or CYP2B6 or CYP2F1 or CYP2A13 or CYP2A7 or CYP2A6. PMID 9694844.
- 6,7-dihydro-12-epi-LTB4 + NADP+ ⇌ 6,7-dihydro-5-oxo-12-epi-LTB4 + H+ + NADPH in the mitochondria. MAR01198, no gene assigned.
- 6,7-dihydro-5-oxo-12-epi-LTB4 + ATP + CoA → 5-oxo-12(S)-hydroxy-eicosa-(8E,10E,14Z)-trienoyl-CoA + AMP + PPi in the mitochondria. MAR01201 (EC 6.2.1.3), encoded by ACSL4 or ACSBG1 or ACSL3 or ACSBG2 or SLC27A2 or ACSL1 or ACSL6 or ACSL5. PMID 9784915. MetaNetX MNXR103884.
- 5-oxo-12(S)-hydroxy-eicosa-(8E,10E,14Z)-trienoyl-CoA + O2 → 5-oxo-12(S)-hydroxy-eicosa-(2E,8E,10E,14Z)-tetraenoyl-CoA + H2O2 in the mitochondria. MAR01204 (EC 1.3.3.6), encoded by ACOX3 or ACOX1. PMID 7649996. MetaNetX MNXR103880.
- 5-oxo-12(S)-hydroxy-eicosa-(2E,8E,10E,14Z)-tetraenoyl-CoA + H2O → 3(S),12(S)-dihydroxy-5-oxo-eicosa-(8E,10E,14Z)-trienoyl-CoA in the mitochondria. MAR01206 (EC 4.2.1.17), encoded by HADHA. PMID 7649996. MetaNetX MNXR103883.
- 3(S),12(S)-dihydroxy-5-oxo-eicosa-(8E,10E,14Z)-trienoyl-CoA + NAD+ → 3,5-dioxo-12(S)-hydroxy-eicosa-(8E,10E,14Z)-trienoyl-CoA + H+ + NADH in the mitochondria. MAR01208 (EC 1.1.1.35, 1.1.1.211), encoded by HSD17B10 and HADHA and HADH. PMID 7649996. MetaNetX MNXR103879.
- 3,5-dioxo-12(S)-hydroxy-eicosa-(8E,10E,14Z)-trienoyl-CoA + CoA → 3-oxo-10(S)-hydroxy-octadeca-(6E,8E,12Z)-trienoyl-CoA + acetyl-CoA in the mitochondria. MAR01210 (EC 2.3.1.16, 1.1.1.211), encoded by HADHA and HADHB and ACAA2. PMID 7649996. MetaNetX MNXR103881.
- 3-oxo-10(S)-hydroxy-octadeca-(6E,8E,12Z)-trienoyl-CoA + H2O → 3-oxo-10(S)-hydroxy-octadeca-(6E,8E,12Z)-trienoate + CoA + H+ in the mitochondria. MAR01212 (EC 3.1.2.2), encoded by ACOT7 or ACOT2 or BAAT or ACOT4 or ACOT1 or ACOT6. PMID 11673457. MetaNetX MNXR103882.
- 5-oxo-(6E)-12-epi-LTB4 + H+ + NADPH ⇌ 6,7-dihydro-5-oxo-12-epi-LTB4 + NADP+ in the endoplasmic reticulum. MAR01195 (EC 1.14.14.1), encoded by CYP3A43 or CYP2D6 or CYP3A5 or CYP2C18 or CYP2E1 or CYP2J2 or CYP19A1 or CYP1B1 or CYP2C9 or CYP2C8 or CYP1A1 or CYP1A2 or CYP4B1 or CYP2U1 or CYP3A4 or CYP3A7 or CYP2C19 or CYP2S1 or CYP4F11 or CYP4Z1 or CYP4F12 or CYP4X1 or CYP4F8 or CYP2B6 or CYP2F1 or CYP2A13 or CYP2A7 or CYP2A6. PMID 9694844.
- 6,7-dihydro-5-oxo-12-epi-LTB4 + ATP + CoA → 5-oxo-12(S)-hydroxy-eicosa-(8E,10E,14Z)-trienoyl-CoA + AMP + PPi in the endoplasmic reticulum. MAR01202 (EC 6.2.1.3), encoded by ACSL4 or ACSBG1 or ACSL3 or ACSBG2 or SLC27A2 or ACSL1 or ACSL6 or ACSL5. PMID 9784915. MetaNetX MNXR103884.
- 5-oxo-(6E)-12-epi-LTB4 + H+ + NADPH ⇌ 6,7-dihydro-5-oxo-12-epi-LTB4 + NADP+ in the peroxisome. MAR01196 (EC 1.14.14.1), encoded by CYP3A43 or CYP2D6 or CYP3A5 or CYP2C18 or CYP2E1 or CYP2J2 or CYP19A1 or CYP1B1 or CYP2C9 or CYP2C8 or CYP1A1 or CYP1A2 or CYP4B1 or CYP2U1 or CYP3A4 or CYP3A7 or CYP2C19 or CYP2S1 or CYP4F11 or CYP4Z1 or CYP4F12 or CYP4X1 or CYP4F8 or CYP2B6 or CYP2F1 or CYP2A13 or CYP2A7 or CYP2A6. PMID 9694844.
- 6,7-dihydro-12-epi-LTB4 + NADP+ ⇌ 6,7-dihydro-5-oxo-12-epi-LTB4 + H+ + NADPH in the peroxisome. MAR01199, no gene assigned.
- 6,7-dihydro-5-oxo-12-epi-LTB4 + ATP + CoA → 5-oxo-12(S)-hydroxy-eicosa-(8E,10E,14Z)-trienoyl-CoA + AMP + PPi in the peroxisome. MAR01203 (EC 6.2.1.3), encoded by ACSL4 or ACSBG1 or ACSL3 or ACSBG2 or SLC27A2 or ACSL1 or ACSL6 or ACSL5. PMID 9784915. MetaNetX MNXR103884.
- 5-oxo-12(S)-hydroxy-eicosa-(8E,10E,14Z)-trienoyl-CoA + FAD → 5-oxo-12(S)-hydroxy-eicosa-(2E,8E,10E,14Z)-tetraenoyl-CoA + FADH2 in the peroxisome. MAR01205 (EC 1.3.3.6), encoded by ACOX3 or ACOX1. PMID 7649996. MetaNetX MNXR103880.
- 5-oxo-12(S)-hydroxy-eicosa-(2E,8E,10E,14Z)-tetraenoyl-CoA + H2O → 3(S),12(S)-dihydroxy-5-oxo-eicosa-(8E,10E,14Z)-trienoyl-CoA in the peroxisome. MAR01207 (EC 4.2.1.17), encoded by HADHA and EHHADH and ECI1 and ECI2. PMID 7649996. MetaNetX MNXR103883.
- 3(S),12(S)-dihydroxy-5-oxo-eicosa-(8E,10E,14Z)-trienoyl-CoA + NAD+ → 3,5-dioxo-12(S)-hydroxy-eicosa-(8E,10E,14Z)-trienoyl-CoA + H+ + NADH in the peroxisome. MAR01209 (EC 1.1.1.35, 1.1.1.211), encoded by ACAA1 and EHHADH and HSD17B4. PMID 7649996. MetaNetX MNXR103879.
- 3,5-dioxo-12(S)-hydroxy-eicosa-(8E,10E,14Z)-trienoyl-CoA + CoA → 3-oxo-10(S)-hydroxy-octadeca-(6E,8E,12Z)-trienoyl-CoA + acetyl-CoA in the peroxisome. MAR01211 (EC 2.3.1.16), encoded by ACAA1 and MYO5B. PMID 7649996. MetaNetX MNXR103881.
- 3-oxo-10(S)-hydroxy-octadeca-(6E,8E,12Z)-trienoyl-CoA + H2O → 3-oxo-10(S)-hydroxy-octadeca-(6E,8E,12Z)-trienoate + CoA + H+ in the peroxisome. MAR01213 (EC 3.1.2.2), encoded by ACOT7 or ACOT2 or BAAT or ACOT4 or ACOT1 or ACOT6. PMID 11673457. MetaNetX MNXR103882.
- 10,11-dihydro-LTB4 + H+ + NADPH + O2 → 20-OH-10,11-dihydro-LTB4 + H2O + NADP+ in the endoplasmic reticulum. MAR01235 (EC 1.14.13.30), encoded by CYP4F11 or CYP4F22 or CYP4F2 or CYP4F8 or CYP4F3. PMID 9862787, 8244977. MetaNetX MNXR103902.
- 20-OH-10,11-dihydro-LTB4 + H+ + NADPH + O2 → 10,11-dihydro-20-dihydroxy-LTB4 + H2O + NADP+ in the endoplasmic reticulum. MAR01237 (EC 1.14.13.30), encoded by CYP4F11 or CYP4F22 or CYP4F2 or CYP4F8 or CYP4F3. PMID 9862787, 8244977. MetaNetX MNXR103904.
- 10,11-dihydro-20-dihydroxy-LTB4 + H+ + NADPH + O2 → 10,11-dihydro-20-trihydroxy-LTB4 + H2O + NADP+ in the endoplasmic reticulum. MAR01239 (EC 1.14.13.30), encoded by CYP4F11 or CYP4F22 or CYP4F2 or CYP4F8 or CYP4F3. PMID 9862787, 8244977. MetaNetX MNXR103903.
- 20-COOH-10,11-dihydro-LTB4 + NADP+ → 20-COOH-LTB4 + H+ + NADPH in the mitochondria. MAR01245 (EC 1.1.1.184), encoded by DHRS4 or CBR1 or CBR3. PMID 9862787, 8847485. MetaNetX MNXR103987.
- 20-COOH-LTB4 + CoA + FAD + H2O + NAD+ → 18-COOH-LTB4 + acetyl-CoA + FADH2 + H+ + NADH in the mitochondria. MAR01247, no gene assigned.
- 20-COOH-LTB4 + ATP + CoA → 20-CoA-20-oxo-LTB4 + AMP + PPi in the mitochondria. MAR01249 (EC 6.2.1.3), encoded by ACSL4 or ACSBG1 or ACSL3 or ACSBG2 or SLC27A2 or ACSL1 or ACSL6 or ACSL5. PMID 9784915. MetaNetX MNXR103965.
- 20-CoA-20-oxo-LTB4 + O2 → (18E)-20-oxo-20-CoA-LTB4 + H2O2 in the mitochondria. MAR01253 (EC 1.3.3.6), encoded by ACOX3 or ACOX1. PMID 12054595. MetaNetX MNXR103964.
- (18E)-20-oxo-20-CoA-LTB4 + H2O → 20-CoA-20-oxo-18r-hydroxy-LTB4 in the mitochondria. MAR01255 (EC 4.2.1.17), encoded by HADHA. PMID 12054595. MetaNetX MNXR103966.
- 20-CoA-20-oxo-18r-hydroxy-LTB4 + NAD+ → 18,20-dioxo-20-CoA-LTB4 + H+ + NADH in the mitochondria. MAR01257 (EC 1.1.1.35, 1.1.1.211), encoded by HSD17B10 and HADHA and HADH. PMID 12054595. MetaNetX MNXR103967.
- 18,20-dioxo-20-CoA-LTB4 + CoA → 18-CoA-18-oxo-dinor-LTB4 + acetyl-CoA in the mitochondria. MAR01259 (EC 2.3.1.16, 1.1.1.211), encoded by HADHA and HADHB and ACAA2. PMID 12054595. MetaNetX MNXR103962.
- 18-CoA-18-oxo-dinor-LTB4 + H2O → CoA + H+ + omega-carboxy-trinor-LTB4 in the mitochondria. MAR01261 (EC 3.1.2.2), encoded by ACOT7 or ACOT2 or BAAT or ACOT4 or ACOT1 or ACOT6. PMID 11673457. MetaNetX MNXR103963.
- 20-COOH-10,11-dihydro-LTB4 + NADP+ → 20-COOH-LTB4 + H+ + NADPH in the peroxisome. MAR01246 (EC 1.1.1.184), encoded by DHRS4 or CBR1 or CBR3. PMID 9862787, 8847485. MetaNetX MNXR103987.
- 20-COOH-LTB4 + ATP + CoA → 20-CoA-20-oxo-LTB4 + AMP + PPi in the peroxisome. MAR01251 (EC 6.2.1.3), encoded by ACSL4 or ACSBG1 or ACSL3 or ACSBG2 or SLC27A2 or ACSL1 or ACSL6 or ACSL5. PMID 9784915. MetaNetX MNXR103965.
- 20-CoA-20-oxo-LTB4 + FAD → (18E)-20-oxo-20-CoA-LTB4 + FADH2 in the peroxisome. MAR01254 (EC 1.3.3.6), encoded by ACOX3 or ACOX1. PMID 12054595. MetaNetX MNXR103964.
- (18E)-20-oxo-20-CoA-LTB4 + H2O → 20-CoA-20-oxo-18r-hydroxy-LTB4 in the peroxisome. MAR01256 (EC 4.2.1.17), encoded by HADHA and EHHADH and ECI1 and ECI2. PMID 12054595. MetaNetX MNXR103966.
- 20-CoA-20-oxo-18r-hydroxy-LTB4 + NAD+ → 18,20-dioxo-20-CoA-LTB4 + H+ + NADH in the peroxisome. MAR01258 (EC 1.1.1.35, 1.1.1.211), encoded by ACAA1 and EHHADH and HSD17B4. PMID 12054595. MetaNetX MNXR103967.
- 18,20-dioxo-20-CoA-LTB4 + CoA → 18-CoA-18-oxo-dinor-LTB4 + acetyl-CoA in the peroxisome. MAR01260 (EC 2.3.1.16), encoded by ACAA1 and MYO5B. PMID 12054595. MetaNetX MNXR103962.
- 18-CoA-18-oxo-dinor-LTB4 + H2O → CoA + H+ + omega-carboxy-trinor-LTB4 in the peroxisome. MAR01262 (EC 3.1.2.2), encoded by ACOT7 or ACOT2 or BAAT or ACOT4 or ACOT1 or ACOT6. PMID 11673457. MetaNetX MNXR103963.
- 20-COOH-LTB4 + ATP + CoA → 20-CoA-20-oxo-LTB4 + AMP + PPi in the endoplasmic reticulum. MAR01250 (EC 6.2.1.3), encoded by ACSL4 or ACSBG1 or ACSL3 or ACSBG2 or SLC27A2 or ACSL1 or ACSL6 or ACSL5. PMID 9784915. MetaNetX MNXR103965.
- 10,11-dihydro-LTB4 + ATP + CoA → 10,11-dihydro-LTB4-CoA + AMP + PPi in the endoplasmic reticulum. MAR01265 (EC 6.2.1.3), encoded by ACSL4 or ACSBG1 or ACSL3 or ACSBG2 or SLC27A2 or ACSL1 or ACSL6 or ACSL5. PMID 9784915. MetaNetX MNXR103911.
- H+ + leukotriene E4 + NADPH + O2 → 20-hydroxy-LTE4 + H2O + NADP+ in the peroxisome. (7E,9E,11Z,14Z)-(5S,6R)-6-(cystein-S-yl)-5-hydroxyicosa-7,9,11,14-tetraenoate,NADPH:oxygen oxidoreductase (20-hydroxylating) (EC 1.14.13.34), no gene assigned. PMID 12054595. Rhea 24120; KEGG R04256; MetaNetX MNXR103956, MNXR108763.
- 20-hydroxy-LTE4 + NAD+ → 20-oxo-LTE4 + H+ + NADH in the peroxisome. MAR01288 (EC 1.1.1.1), encoded by ADHFE1 or ADH6 or ADH1A or ADH7 or ADH1B or ADH5 or ADH4 or ADH1C. PMID 12054595. MetaNetX MNXR103957.
- 20-oxo-LTE4 + H2O + NAD+ → 20-COOH-LTE4 + 2 H+ + NADH in the peroxisome. MAR01289 (EC 1.2.1.3), encoded by ALDH3A2 or ALDH2 or ALDH1B1 or ALDH9A1 or ALDH7A1. PMID 12054595. MetaNetX MNXR103958.
- 20-COOH-LTE4 + ATP + CoA → 20-COOH-LTE4-CoA + AMP + PPi in the peroxisome. MAR01290 (EC 6.2.1.3), encoded by ACSL4 or ACSBG1 or ACSL3 or ACSBG2 or SLC27A2 or ACSL1 or ACSL6 or ACSL5. PMID 9784915. MetaNetX MNXR103979.
- 20-COOH-LTE4-CoA + FAD → (18E)-20-oxo-20-CoA-LTE4 + FADH2 in the peroxisome. MAR01291 (EC 1.3.3.6), encoded by ACOX3 or ACOX1. PMID 12054595. MetaNetX MNXR103978.
- (18E)-20-oxo-20-CoA-LTE4 + H2O → 18(R)-hydroxy-20-oxo-20-CoA-LTE4 in the peroxisome. MAR01292 (EC 4.2.1.17), encoded by HADHA and EHHADH and ECI1 and ECI2. PMID 12054595. MetaNetX MNXR103980.
- 18(R)-hydroxy-20-oxo-20-CoA-LTE4 + NAD+ → 20-COOH-18-oxo-LTE4-CoA + H+ + NADH in the peroxisome. MAR01293 (EC 1.1.1.35, 1.1.1.211), encoded by ACAA1 and EHHADH and HSD17B4. PMID 12054595, 12054595. MetaNetX MNXR103974.
- 20-COOH-18-oxo-LTE4-CoA + CoA → acetyl-CoA + omega-COOH-dinor-LTE4-CoA in the peroxisome. MAR01294 (EC 2.3.1.16), encoded by ACAA1 and MYO5B. PMID 12054595. MetaNetX MNXR103977.
- 18-COOH-LTE4 + CoA + H+ ⇌ H2O + omega-COOH-dinor-LTE4-CoA in the peroxisome. MAR01295 (EC 3.1.2.2), encoded by ACOT7 or ACOT2 or BAAT or ACOT4 or ACOT1 or ACOT6. PMID 11673457. MetaNetX MNXR103976.
- FAD + omega-COOH-dinor-LTE4-CoA → 18-COOH-(16E)-dinor-LTE5-CoA + FADH2 in the peroxisome. MAR01296 (EC 1.3.3.6), encoded by ACAA1 or ACOX3 or ACOX1 or ACOX2. PMID 12054595. MetaNetX MNXR103981.
- 18-COOH-(15E)-dinor-LTE4-CoA + NADP+ ⇌ 18-COOH-(16E)-dinor-LTE5-CoA + H+ + NADPH in the peroxisome. MAR01297 (EC 1.3.1.34), encoded by DECR2. PMID 12054595. MetaNetX MNXR103982.
- 16e-18-oxo-18-CoA-dinor-LTE4 ⇌ 18-COOH-(15E)-dinor-LTE4-CoA in the peroxisome. MAR01298 (EC 5.3.3.8), encoded by HADHA and EHHADH and ECI1 and ECI2. PMID 12054595.
- 16e-18-oxo-18-CoA-dinor-LTE4 + H2O → 16(S)-hydroxy-18-oxo-18-CoA-LTE4 in the peroxisome. MAR01299 (EC 4.2.1.17), encoded by HADHA and EHHADH and ECI1 and ECI2. PMID 12054595. MetaNetX MNXR103983.
- 16(S)-hydroxy-18-oxo-18-CoA-LTE4 + NAD+ → 16,18-oxo-18-CoA-dinor-LTE4 + H+ + NADH in the peroxisome. MAR01300 (EC 1.1.1.35, 1.1.1.211), encoded by ACAA1 and EHHADH and HSD17B4. PMID 12054595, 12054595. MetaNetX MNXR103975.
- 16e-18-oxo-18-CoA-dinor-LTE4 + CoA + H2O → acetyl-CoA + 5 H+ + omega-COOH-tetranor-LTE3-CoA in the peroxisome. MAR01301 (EC 2.3.1.16), encoded by ACAA1 and MYO5B.
- H+ + H2O + omega-COOH-tetranor-LTE3-CoA → CoA + omega-COOH-tetranor-LTE3 in the peroxisome. MAR01302 (EC 3.1.2.27, 2.3.1.65), encoded by ACOT8 or BAAT.
- FAD + 3 H+ + omega-COOH-tetranor-LTE3-CoA → (13E)-tetranor-16-oxo-16-CoA-LTE4 + FADH2 in the peroxisome. MAR01303 (EC 1.3.3.6), encoded by ACOX3 or ACOX1.
- (13E)-tetranor-16-oxo-16-CoA-LTE4 + H2O → (13E)-tetranor-16-carboxy-LTE4 + CoA + H+ in the peroxisome. MAR01304 (EC 3.1.2.2), encoded by ACOT7 or ACOT2 or BAAT or ACOT4 or ACOT1 or ACOT6. PMID 11673457. MetaNetX MNXR103984.